AGORA2 Escherichia coli NE037: Methionine and cysteine metabolism
Organism: Escherichia coli NE037
30 reactions and 41 genes.

- L-homoserine + Succinyl-CoA → CoA + O-Succinyl-L-homoserine in the cytosol. homoserine O-succinyltransferase (EC 2.3.1.46), encoded by 1005484.3.5235.peg. MetaNetX MNXR3051.
- L-cysteine + O-Succinyl-L-homoserine ⇌ L-cystathionine + H+ + Succinate in the cytosol. O-succinylhomoserine lyase reversible (EC 4.2.99.9), encoded by BE98_RS27735 or WP_001301705.1. MetaNetX MNXR15065.
- L-cystathionine + H2O → L-homocysteine + Ammonium + Pyruvate in the cytosol. cystathionine b-lyase (EC 4.4.1.8), encoded by BE98_RS22480 or WP_001302355.1. MetaNetX MNXR93712.
- S-Adenosyl-L-homocysteine + H2O ⇌ Adenosine + L-homocysteine in the cytosol. Adenosylhomocysteinase (EC 3.3.1.1), encoded by WP_000891621.1. MetaNetX MNXR578.
- L-homocysteine + L-serine → L-cystathionine + H2O in the cytosol. Cystathionine Beta-Synthase (EC 4.2.1.22), encoded by 1005484.3.3508_5.peg or 1005484.3.3514_7.peg. Rhea 10115; KEGG R01290; MetaNetX MNXR97019.
- 5-Methyltetrahydrofolate + L-homocysteine → H+ + L-methionine + 5,6,7,8-Tetrahydrofolate in the cytosol. Methionine Synthase (EC 2.1.1.13), encoded by 1005484.3.5241.peg. Rhea 11175; KEGG R00946; MetaNetX MNXR101481.
- ATP + H2O + L-methionine → S-Adenosyl-L-methionine + phosphate + Diphosphate in the cytosol. Methionine Adenosyltransferase (EC 2.5.1.6), encoded by BE98_RS22115 or BE98_RS34150. Rhea 21083; KEGG R00177; MetaNetX MNXR101407.
- 5 Methyltetrahydropteroyltri L glutamate + S-Adenosyl-L-homocysteine + H+ ⇌ S-Adenosyl-L-methionine + Tetrahydropteroyltri L glutamate in the cytosol. Methyltransferase (EC 2.1.1.-), encoded by WP_000153906.1 or BE98_RS27120. MetaNetX MNXR29256.
- S-Adenosyl-L-methionine + (S)-Coclaurine ⇌ S-Adenosyl-L-homocysteine + H+ + (S)-N-Methylcoclaurine in the cytosol. S-adenosyl-L-methionine:(S)-coclaurine-N-methyltransferase, encoded by BE98_RS13090 or WP_001286577.1.
- S-Adenosyl-L-homocysteine + H2O ⇌ Adenine + S-Ribosyl-L-homocysteine in the cytosol. S-adenosylhomocysteine nucleosidase reversible (EC 3.2.2.9), encoded by BE98_RS02250 and BE98_RS02250. MetaNetX MNXR579.
- S-Ribosyl-L-homocysteine → 4,5-dihydroxy-2,3-pentanedione + L-homocysteine in the cytosol. S-ribosylhomocysteine cleavage enzyme (EC 4.4.1.21), encoded by BE98_RS20675 or WP_001130215.1. MetaNetX MNXR4623.
- 5 Methyltetrahydropteroyltri L glutamate + L-homocysteine → L-methionine + Tetrahydropteroyltri L glutamate in the cytosol. 5 methyltetrahydropteroyltriglutamate homocysteine S methyltransferase (EC 2.1.1.14), encoded by 1005484.3.5047_18.peg. MetaNetX MNXR7613.
- H2O + L-methionine → 2-Oxobutanoate + Methanethiol + Ammonium in the cytosol. methionine g lyase (EC 4.4.1.11), encoded by BE98_RS15660. MetaNetX MNXR83302.
- H2O + O-Succinyl-L-homoserine ⇌ 2-Oxobutanoate + H+ + Ammonium + Succinate in the cytosol. O-succinylhomoserine lyase (elimination), reversible (EC 4.2.99.9), encoded by WP_001301705.1 or BE98_RS27735. MetaNetX MNXR84197.
- L-methionine ⇌ 2-Aminobut-2-enoate + Methanethiol in the cytosol. L-methionine methanethiol-lyase, encoded by BE98_RS15660.
- L-Methionine Sulfoxide + Reduced thioredoxin ⇌ H2O + L-methionine + Oxidized thioredoxin in the cytosol. L-methionine-S-oxide reductase, reversible (EC 1.8.4.13, 1.8.4.14), encoded by BE98_RS29295. MetaNetX MNXR83306.
- O-Acetyl-L-serine + Reduced thioredoxin + thiosulfate(2-) ⇌ Acetate + L-cysteine + H+ + Sulfite + Oxidized thioredoxin in the cytosol. cysteine synthase (Thiosulfate) (EC 2.5.1.47), encoded by BE98_RS19380. MetaNetX MNXR82091.
- L-cysteine + H2O → Hydrogen sulfide + Ammonium + Pyruvate in the cytosol. Cysteine Desulfhydrase (EC 4.4.1.1), encoded by BE98_RS22480 or WP_001302355.1. MetaNetX MNXR82085.
- O-Acetyl-L-serine + Hydrogen sulfide → Acetate + L-cysteine + H+ in the cytosol. cysteine synthase (EC 2.5.1.47), encoded by 1005484.3.3508_5.peg or 1005484.3.3514_7.peg. MetaNetX MNXR30965.
- 2-Oxoglutarate + L-cysteine ⇌ L-glutamate + 3-mercaptopyruvate in the cytosol. Cysteine Transaminase (EC 2.6.1.1, 2.6.1.3), encoded by WP_000612040.1. KEGG R00896; MetaNetX MNXR96990.
- 2-keto-4-methylthiobutyrate + L-glutamate → 2-Oxoglutarate + L-methionine in the cytosol. 2-keto-4-methylthiobutyrate transamination (EC 2.6.1.5, 2.6.1.57), encoded by BE98_RS05015. KEGG R07396; MetaNetX MNXR95923.
- 3-mercaptopyruvate + Sulfite → Pyruvate + thiosulfate(2-) in the cytosol. 3-Mercaptopyruvate:Cyanide Sulfurtransferase (EC 2.8.1.2), encoded by BE98_RS06240 or WP_000951221.1. Rhea 21743; KEGG R03105.
- 3-Sulfolactate ⇌ H+ + Pyruvate + Sulfite in the cytosol. 3-sulfolactate bisulfite-lyase, encoded by WP_001237796.1 or BE98_RS14245.
- 3-Mercaptolactate + NAD+ ⇌ H+ + 3-mercaptopyruvate + NADH in the cytosol. 3-Mercaptolactate:NAD+ Oxidoreductase (EC 1.1.1.27), encoded by BE98_RS25650. MetaNetX MNXR69411.
- hydrogen cyanide + 3-mercaptopyruvate → H+ + Pyruvate + thiocyanate in the cytosol. 3-Mercaptopyruvate Sulfurtransferase (EC 2.8.1.2), encoded by BE98_RS06240 or WP_000951221.1. KEGG R03106; MetaNetX MNXR101422.
- O-Acetyl-L-homoserine + L-cysteine → Acetate + L-cystathionine + H+ in the cytosol. O-Acetyl-L-homoserine succinate-lyase (adding cysteine) (EC 2.5.1.48), encoded by 1005484.3.5171.peg. MetaNetX MNXR79604.
- 3 S-Adenosyl-L-methionine ⇌ 3 5-Methylthioadenosine + 4 H+ + Nicotianamine in the cytosol. S-adenosyl-L-methionine:S-adenosyl-L-methionine 3-amino-3-carboxypropyltransferase, encoded by BE98_RS19380.
- Phosphoadenosine phosphosulfate + Reduced thioredoxin → 2 H+ + adenosine 3,5-bismonophosphate(4-) + Sulfite + Oxidized thioredoxin in the cytosol. RE3009C, encoded by (BE98_RS21060 and unknown gene) or (WP_000526515.1 or WP_000213028.1 or WP_000534648.1). MetaNetX MNXR83571.
- Acetyl-CoA + L-serine → O-Acetyl-L-serine + CoA in the cytosol. Serine acetyltransferase (EC 2.3.1.30), encoded by 1005484.3.4772_1.peg or 1005484.3.695_4.peg. MetaNetX MNXR4808.
- L-serine → Ammonium + Pyruvate in the cytosol. L-Serine Ammonia-Lyase Ec:4.3.1.17, encoded by (WP_000624305.1 or WP_000622104.1) or ((BE98_RS15105 or BE98_RS21260 or BE98_RS23005) and (BE98_RS15105 or BE98_RS23005 or BE98_RS21260)). MetaNetX MNXR84190.

Genes: WP_000153906.1, BE98_RS27120, WP_000891621.1, BE98_RS02250, BE98_RS13090, WP_001286577.1, BE98_RS19380, BE98_RS22480, WP_001302355.1, 1005484.3.3508_5.peg, 1005484.3.3514_7.peg, WP_000612040.1, BE98_RS06240, WP_000951221.1, 1005484.3.5235.peg, BE98_RS25650, BE98_RS22115, BE98_RS34150, 1005484.3.5171.peg, BE98_RS15660, 1005484.3.5241.peg, BE98_RS29295, 1005484.3.5047_18.peg, BE98_RS21060, WP_000526515.1, WP_000213028.1, WP_000534648.1, BE98_RS20675, WP_001130215.1, 1005484.3.4772_1.peg, 1005484.3.695_4.peg, BE98_RS27735, WP_001301705.1, WP_001237796.1, BE98_RS14245, BE98_RS05015, WP_000624305.1, WP_000622104.1, BE98_RS15105, BE98_RS21260, BE98_RS23005